Sinorhizobium_meliloti_1021_SEED_model (diCenzo-GC/S_meliloti_TnSeq_redundancy): Arginine and proline metabolism
Organism: Sinorhizobium meliloti 1021
31 reactions and 34 genes.
The model file names no subsystems; reactions are grouped by the subsystem or pathway that their identifiers have in BiGG, VMH, KEGG or MetaCyc, so a group may be only a fragment of its pathway.

1. L-Arginine carboxy-lyase (rxn00405_c0), EC 4.1.1.19
   H+ + L-Arginine -> CO2 + Agmatine  (cytosol_0)
   Genes: sma0682 or smc02983

2. Agmatine amidinohydrolase (rxn00858_c0), EC 3.5.3.11
   H2O + Agmatine -> Putrescine + Urea  (cytosol_0)
   Genes: smc01967 or smc01802

3. glutamate putrescine ligase (rxn05123), EC 6.3.1.11
   ATP + L-Glutamate + Putrescine <-> Phosphate + ADP + H+ + gamma-L-Glutamylputrescine  (cytosol_0)
   Genes: smc01973

4. gamma-glutamylputrescine oxidoreductase (rxn05124), EC 1.4.3.-, 1.4.3.M3
   H2O + O2 + gamma-L-Glutamylputrescine <-> NH3 + H2O2 + gamma-glutamyl-gamma-butyraldehyde  (cytosol_0)
   Genes: smc01972

5. gamma-glutamyl-gamma-aminobutyraldehyde dehydrogenase (rxn05126), EC 1.2.1.-
   H2O + NAD + gamma-glutamyl-gamma-butyraldehyde <-> NADH + 2 H+ + gamma-Glutamyl-GABA  (cytosol_0)
   Genes: smc01971

6. N2-Acetyl-L-ornithine:2-oxoglutarate aminotransferase (rxn01637_c0), EC 2.6.1.11
   2-Oxoglutarate + N-Acetylornithine <-> 2-Acetamido-5-oxopentanoate + L-Glutamate  (cytosol_0)
   Genes: smc02138 or smc02413

7. ATP:L-glutamate 5-phosphotransferase (rxn00179_c0), EC 2.7.2.11
   H+ + ATP + L-Glutamate <-> L-Glutamyl 5-phosphate + ADP  (cytosol_0)
   Genes: smc03252 or smc03776

8. L-Glutamate-5-semialdehyde:NADP+ 5-oxidoreductase (phosphorylationg) (rxn02373_c0), EC 1.2.1.41
   L-Glutamyl 5-phosphate + NADPH -> L-Glutamate5-semialdehyde + NADP + Phosphate  (cytosol_0)
   Genes: smc03777

9. L-Glutamate 5-semialdehyde:NAD+ oxidoreductase (rxn00183_c0), EC 1.5.1.12
   L-Glutamate5-semialdehyde + H2O + NAD -> 2 H+ + NADH + L-Glutamate  (cytosol_0)
   Genes: smc02181

10. Acetyl-CoA:L-glutamate N-acetyltransferase (rxn00192_c0), EC 2.3.1.1
   L-Glutamate + Acetyl-CoA -> H+ + N-Acetyl-L-glutamate + CoA  (cytosol_0)
   Genes: smc02450

11. N2-Acetyl-L-ornithine:L-glutamate N-acetyltransferase (rxn01636_c0), EC 2.3.1.35
   L-Glutamate + N-Acetylornithine <-> Ornithine + N-Acetyl-L-glutamate  (cytosol_0)
   Genes: smc02450

12. L-Ornithine carboxy-lyase (rxn00470_c0), EC 4.1.1.17
   H+ + Ornithine -> Putrescine + CO2  (cytosol_0)
   Genes: sma0680 or sma0682 or smc02983

13. L-Ornithine ammonia-lyase(cyclizing) (rxn00471_c0), EC 4.3.1.12
   Ornithine -> H+ + NH3 + L-Proline  (cytosol_0)
   Genes: smb21494

14. L-Proline:NAD+ 5-oxidoreductase (rxn00929_c0), EC 1.5.1.2
   L-Proline + NAD <-> H+ + NADH + 1-Pyrroline-5-carboxylate  (cytosol_0)
   Genes: smb20003 or smc02677

15. Proline dehydrogenase (rxn09188_c0), EC 1.5.99.8
   FAD + L-Proline <-> FADH2 + 1-Pyrroline-5-carboxylate  (cytosol_0)
   Genes: smc02181

16. L-Proline:NADP+ 5-oxidoreductase (rxn00931_c0), EC 1.5.1.2
   NADP + L-Proline <-> H+ + 1-Pyrroline-5-carboxylate + NADPH  (cytosol_0)
   Genes: smb20003 or smc02677

17. L-proline:NADP+ 2-oxidoreductase (rxn00930), EC 1.5.1.1
   NADP + L-Proline <-> NADPH + H+ + 1-Pyrroline-2-carboxylate  (cytosol_0)
   Genes: smb20261

18. D-Proline:oxygen oxidoreductase (deaminating) (rxn02071), EC 1.4.3.3
   O2 + D-Proline <-> H2O2 + 1-Pyrroline-2-carboxylate  (cytosol_0)
   Genes: smb20267

19. Carbamoyl-phosphate:L-ornithine carbamoyltransferase (rxn01019_c0), EC 2.1.3.3
   Ornithine + Carbamoylphosphate -> 2 H+ + Phosphate + Citrulline  (cytosol_0)
   Genes: sma0695 or smc02137

20. N2-Acetyl-L-ornithine amidohydrolase (rxn00469_c0), EC 3.5.1.14
   H2O + N-Acetylornithine <-> Ornithine + Acetate  (cytosol_0)
   Genes: sma1836

21. ATP:N-acetyl-L-glutamate 5-phosphotransferase (rxn01917_c0), EC 2.7.2.8
   H+ + ATP + N-Acetyl-L-glutamate <-> n-acetylglutamyl-phosphate + ADP  (cytosol_0)
   Genes: smc01726

22. N-Acetyl-L-glutamate-5-semialdehyde:NADP+ 5-oxidoreductase (rxn02465_c0), EC 1.2.1.38
   n-acetylglutamyl-phosphate + NADPH -> NADP + 2-Acetamido-5-oxopentanoate + Phosphate  (cytosol_0)
   Genes: smc01801

23. L-glutamate 5-semialdehyde dehydratase (spontaneous) (rxn02374_c0)
   L-Glutamate5-semialdehyde -> H+ + H2O + 1-Pyrroline-5-carboxylate  (cytosol_0)
   Genes: none (spontaneous)

24. L-Arginine iminohydrolase (rxn00395_c0), EC 3.5.3.6
   H2O + L-Arginine -> NH3 + Citrulline  (cytosol_0)
   Genes: sma0693 or sma1670

25. 4-Aminobutyraldehyde:NAD+ oxidoreductase (rxn01459_c0), EC 1.2.1.3
   4-Aminobutanal + NADP + H2O -> 2 H+ + GABA + NADPH  (cytosol_0)
   Genes: sma0796 or sma0220

26. L-Arginine amidinohydrolase (rxn00394_c0), EC 3.5.3.1
   H2O + L-Arginine -> Urea + Ornithine  (cytosol_0)
   Genes: smc03091 or sma1711

27. trans-4-Hydroxy-L-proline 2-epimerase (rxn02360_c0), EC 5.1.1.8
   trans-4-Hydroxy-L-proline <-> cis-4-Hydroxy-D-proline  (cytosol_0)
   Genes: smb20268

28. cis-4-Hydroxy-D-proline:oxygen oxidoreductase (deaminating) (rxn02946), EC 1.4.3.3
   O2 + cis-4-Hydroxy-D-proline <-> H2O2 + 1-Pyrroline-4-hydroxy-2-carboxylate  (cytosol_0)
   Genes: smb20267

29. 1-Pyrroline-4-hydroxy-2-carboxylate aminohydrolase (decyclizing) (rxn01635_c0), EC 3.5.4.22
   H+ + 1-Pyrroline-4-hydroxy-2-carboxylate + H2O -> 2,5-Dioxopentanoate + NH3  (cytosol_0)
   Genes: smb20259

30. 4-aminobutanal:NAD+ 1-oxidoreductase (rxn01851_c0), EC 1.2.1.3
   4-Aminobutanal + H2O + NAD -> 2 H+ + NADH + GABA  (cytosol_0)
   Genes: smc01656 or (sma0796 or sma0220)

31. trans-4-Hydroxy-L-proline:NAD+ oxidoreductase (rxn02359_c0), EC 1.5.99.8
   FAD + trans-4-Hydroxy-L-proline <-> 3-Hydroxy-L-1-pyrroline-5-carboxylate + FADH2  (cytosol_0)
   Genes: smc02181